Galactose metabolism in Homo sapiens
Subsystem of blankName (saracardoso/Metabolic_Models), a genome-scale metabolic model of Homo sapiens. It holds 21 reactions and 29 genes.

1. MAR04130, EC 2.7.1.6
   ATP + galactose → ADP + alpha-D-galactose-1-phosphate + H+  (cytosol)
   Genes: GALK1 or GALK2

2. MAR04131, EC 2.7.7.12
   glucose-1-phosphate + UDP-galactose ⇌ alpha-D-galactose-1-phosphate + UDP-glucose  (cytosol)
   Genes: GALT

3. MAR08767, EC 2.7.7.12
   alpha-D-galactose-1-phosphate + H+ + UTP → PPi + UDP-galactose  (cytosol)
   Genes: GALT

4. MAR04128, EC 5.1.3.2
   UDP-galactose → UDP-glucose  (cytosol)
   Genes: GALE
   Evidence: PMID 191453, 845161 Closed in the default model.

5. MAR04132, EC 2.7.7.12
   galactose-1-phosphate + UDP-glucose → glucose-1-phosphate + UDP-galactose  (cytosol)
   Genes: GALT
   Evidence: PMID 10993714

6. MAR03944, EC 2.7.7.9
   glucose-1-phosphate + H+ + UTP → PPi + UDP-glucose  (cytosol)
   Genes: UGP2
   Evidence: PMID 223665, 4433565, 4436332, 6318818, 6320876, 8612650

7. MAR04303, EC 3.2.1.10, 3.2.1.20, 3.2.1.48
   H2O + sucrose → fructose + glucose  (extracellular)
   Genes: SI or GAA or GANC or MGAM
   Evidence: PMID 12055199

8. MAR04832, EC 3.2.1.23
   3-keto-beta-D-galactose + glucose → 3-ketolactose + H2O  (extracellular)
   Genes: LCT and GLB1L and GLB1 and TMPPE
   Evidence: PMID 3109378 Closed in the default model.

9. MAR04831, EC 1.1.99.13
   lactose + NAD+ ⇌ 3-ketolactose + H+ + NADH  (extracellular)

10. MAR04414, EC 2.7.1.6
   ATP + galactose → ADP + galactose-1-phosphate + H+  (cytosol)
   Genes: GALK1 or GALK2 or FAM227B
   Evidence: PMID 8908517

11. MAR04415, EC 3.2.1.23, 3.2.1.108
   H2O + lactose → galactose + glucose  (extracellular)
   Genes: LCT and GLB1L and GLB1 and TMPPE
   Evidence: PMID 6786877 Closed in the default model.

12. MAR04416, EC 3.2.1.22, 3.2.1.23
   galactosylglycerol + H2O → galactose + glycerol  (extracellular)
   Genes: GLA or GLB1 or RPL36A
   Evidence: PMID 3569296

13. MAR07674, EC 2.4.1.22
   glucose + UDP-galactose → H+ + lactose + UDP  (Golgi apparatus)
   Genes: B4GALT1 or B4GALT2 or LALBA Closed in the default model.

14. MAR08761, EC 2.7.1.3
   ATP + D-tagatose → ADP + D-tagatose-6-phosphate + H+  (cytosol)
   Genes: KHK Closed in the default model.

15. MAR04775, EC 2.7.1.11
   D-tagatose-6-phosphate + ITP → H+ + IDP + tagatose-1,6-bisphosphate  (cytosol)
   Genes: PFKP or PFKL or PFKM
   Evidence: PMID 131802, 1810251 Closed in the default model.

16. MAR04774, EC 2.7.1.11
   CDP + H+ + tagatose-1,6-bisphosphate → CTP + D-tagatose-6-phosphate  (cytosol)
   Genes: PFKP or PFKL or PFKM
   Evidence: PMID 131802, 1810251, 193556, 2987258, 6091737 Closed in the default model.

17. MAR08762, EC 4.1.2.13
   D-tagatose-6-phosphate → DHAP + glyceraldehyde  (cytosol)
   Genes: ALDOC or ALDOB or ALDOA or LOC112694756 Closed in the default model.

18. MAR08764, EC 3.2.1.108
   H2O + lactose → galactose + glucose  (lysosome)
   Genes: LCT Closed in the default model.

19. MAR08766, EC 1.1.1.21
   galactose + H+ + NADPH ⇌ galactitol + NADP+  (cytosol)
   Genes: AKR1B1 or AKR1B10

20. Ketohexokinase (D-Tagatose) (MAR01472), EC 2.7.1.3
   ATP + D-tagatose → ADP + H+ + D-Tagatose 1-Phosphate  (cytosol)
   Genes: KHK
   Evidence: PMID 2996495, 6284103, 6298387 Closed in the default model.

21. D-Tagatose 1-Phosphate D-Glyceraldehyde-3-Phosphate-Lyase (MAR01038), EC 4.1.2.13
   D-Tagatose 1-Phosphate → DHAP + glyceraldehyde  (cytosol)
   Genes: ALDOB
   Evidence: PMID 2996495, 6284103, 6298387 Closed in the default model.